Path2Models BMID000000140439: Tetracycline biosynthesis
Organism: Weeksella virosa (strain ATCC 43766 / DSM 16922 / JCM 21250 / NBRC 16016 / NCTC 11634 / CL345/78)
1 reaction and 4 genes.
The model assigns no subsystems; reactions are grouped by the KEGG pathway of their KEGG reaction, so a group may be only a fragment of its pathway. Arrows are two-way because the pipeline did not curate directions.

1. Acetyl-CoA:carbon-dioxide ligase (ADP-forming), EC 6.4.1.2
   H(+) + malonyl-CoA(5-) + ADP + phosphate ⇌ acetyl-CoA(4-) + ATP + bicarbonate  (intracellular)
   Genes: Weevi_0669 or Weevi_1451 or Weevi_1452 or Weevi_1939
   KEGG R00742

Genes: Weevi_0669, Weevi_1451, Weevi_1452, Weevi_1939